Path2Models BMID000000140481: Sesquiterpenoid and triterpenoid biosynthesis
Organism: Xanthobacter autotrophicus (strain ATCC BAA-1158 / Py2)
3 reactions and 2 genes.
The model assigns no subsystems; reactions are grouped by the KEGG pathway of their KEGG reaction, so a group may be only a fragment of its pathway. Arrows are two-way because the pipeline did not curate directions.

1. farnesyl-diphosphate:farnesyl-diphosphate farnesyltransferase (MNXR59177_i), EC 2.5.1.-, 2.5.1.103, 2.5.1.21, 2.5.1.96
   2 Farnesyl diphosphate <-> diphosphate(3-) + presqualene diphosphate  (intracellular)
   Genes: MetaCyc_GHS6_3618_MONOMER or MetaCyc_GHS6_4366_MONOMER

2. presqualene-diphosphate diphosphate-lyase (reducing, squalene-forming) (MNXR8602_i), EC 1.3.1.-, 1.3.1.96, 2.5.1.21
   H(+) + presqualene diphosphate + NADPH <-> diphosphate(3-) + squalene + NADP(+)  (intracellular)
   Genes: MetaCyc_GHS6_3618_MONOMER or MetaCyc_GHS6_4366_MONOMER

3. squalene,NADPH:oxygen oxidoreductase (2,3-epoxidizing) (MNXR4898_i), EC 1.14.13.132, 1.14.99.7
   H(+) + squalene + dioxygen + NADPH <-> (S)-2,3-epoxysqualene + H2O + NADP(+)  (intracellular)

Genes: MetaCyc_GHS6_3618_MONOMER, MetaCyc_GHS6_4366_MONOMER